GCA_013304445.1 (dienerlab/2026_strain_course): PWY-6151-GS
Organism: an organism or community that the file does not name
4 reactions and 4 genes.

1. ATP:L-methionine S-adenosyltransferase, EC 2.5.1.6
   H2O + ATP + L-Methionine -> PPi + Phosphate + H+ + S-Adenosyl-L-methionine  (cytosol)
   Genes: JAAITA010000014_1_21 or JAAITA010000020_1_41 or JAAITA010000024_1_33
   KEGG R00177; MetaNetX MNXR101407

2. S-(5-deoxy-D-ribos-5-yl)-L-homocysteine homocysteine-lyase, EC 4.4.1.21
   H2O + S-Ribosylhomocysteine <-> D-Ribose + Homocysteine  (cytosol)
   Genes: JAAITA010000001_1_219

3. S-ribosylhomocysteine lyase, EC 4.4.1.21
   S-Ribosylhomocysteine <-> Homocysteine + 4-5-dihydroxy-2-3-pentanedione  (cytosol)
   Genes: JAAITA010000001_1_219
   KEGG R01291; MetaNetX MNXR104026

4. ATP:L-selenomethione S-adenosyltransferase, EC 2.5.1.6
   H2O + ATP + Selenomethionine -> PPi + Phosphate + H+ + Se-Adenosylselenomethionine  (cytosol)
   Genes: JAAITA010000014_1_21 or JAAITA010000020_1_41 or JAAITA010000024_1_33
   KEGG R04771; MetaNetX MNXR104321